Valine, leucine and isoleucine degradation - Escherichia coli O157:H7 EDL933 (EHEC)
KEGG pathway ece00280
Organism: Escherichia coli O157:H7 EDL933 (EHEC) (Prokaryotes > Bacteria > Enterobacteria > Escherichia)
Derived from the reference map by orthology, which does not show that the pathway is active here.
Class: Metabolism > Amino acid metabolism

[Reactions]
L-Leucine <=> 4-Methyl-2-oxopentanoate. L-Leucine + 2-Oxoglutarate <=> 4-Methyl-2-oxopentanoate + L-Glutamate (R01090, EC 2.6.1.42). Catalysed by branched-chain amino acid aminotransferase: ilvE (Z5281).
Enzyme N6-(dihydrolipoyl)lysine => Enzyme N6-(lipoyl)lysine. Enzyme N6-(dihydrolipoyl)lysine + NAD+ <=> Enzyme N6-(lipoyl)lysine + NADH + H+ (R07618, EC 1.8.1.4). Catalysed by dihydrolipoyl dehydrogenase: lpdA (Z0126).
(R)-Methylmalonyl-CoA <=> Succinyl-CoA (R00833, EC 5.4.99.2). Catalysed by methylmalonyl-CoA mutase: sbm (Z4254).
2-Methylbut-2-enoyl-CoA => (2S,3S)-3-Hydroxy-2-methylbutanoyl-CoA. (2S,3S)-3-Hydroxy-2-methylbutanoyl-CoA <=> 2-Methylbut-2-enoyl-CoA + H2O (R04204, EC 4.2.1.17). Catalysed by 3-hydroxyacyl-CoA dehydrogenase / enoyl-CoA hydratase / 3-hydroxybutyryl-CoA epimerase: Z3604; 3-hydroxyacyl-CoA dehydrogenase / enoyl-CoA hydratase / 3-hydroxybutyryl-CoA epimerase / enoyl-CoA isomerase: fadB (Z5367).
(2S,3S)-3-Hydroxy-2-methylbutanoyl-CoA <=> 2-Methylacetoacetyl-CoA. (2S,3S)-3-Hydroxy-2-methylbutanoyl-CoA + NAD+ <=> 2-Methylacetoacetyl-CoA + NADH + H+ (R04203, EC 1.1.1.35). Catalysed by 3-hydroxyacyl-CoA dehydrogenase / enoyl-CoA hydratase / 3-hydroxybutyryl-CoA epimerase: Z3604; 3-hydroxyacyl-CoA dehydrogenase / enoyl-CoA hydratase / 3-hydroxybutyryl-CoA epimerase / enoyl-CoA isomerase: fadB.
2-Methylacetoacetyl-CoA => Propanoyl-CoA + Acetyl-CoA. Propanoyl-CoA + Acetyl-CoA <=> CoA + 2-Methylacetoacetyl-CoA (R00927, EC 2.3.1.16). Catalysed by acetyl-CoA acyltransferase: Z3605, fadA (Z5366).
Acetyl-CoA <=> Acetoacetyl-CoA. 2 Acetyl-CoA <=> CoA + Acetoacetyl-CoA (R00238, EC 2.3.1.16, 2.3.1.9). Catalysed by acetyl-CoA C-acetyltransferase: yqeF (Z4164); acetyl-CoA acyltransferase: Z3605, fadA.
2-Methylprop-2-enoyl-CoA => (S)-3-Hydroxyisobutyryl-CoA. 2-Methylprop-2-enoyl-CoA + H2O <=> (S)-3-Hydroxyisobutyryl-CoA (R04224, EC 4.2.1.17). Catalysed by 3-hydroxyacyl-CoA dehydrogenase / enoyl-CoA hydratase / 3-hydroxybutyryl-CoA epimerase: Z3604; 3-hydroxyacyl-CoA dehydrogenase / enoyl-CoA hydratase / 3-hydroxybutyryl-CoA epimerase / enoyl-CoA isomerase: fadB.
3-Methylcrotonyl-CoA <=> 3-Hydroxyisovaleryl-CoA. 3-Hydroxyisovaleryl-CoA <=> 3-Methylcrotonyl-CoA + H2O (R04137, EC 4.2.1.17). Catalysed by 3-hydroxyacyl-CoA dehydrogenase / enoyl-CoA hydratase / 3-hydroxybutyryl-CoA epimerase: Z3604; 3-hydroxyacyl-CoA dehydrogenase / enoyl-CoA hydratase / 3-hydroxybutyryl-CoA epimerase / enoyl-CoA isomerase: fadB.
L-Valine <=> 3-Methyl-2-oxobutanoic acid. L-Valine + 2-Oxoglutarate <=> 3-Methyl-2-oxobutanoic acid + L-Glutamate (R01214, EC 2.6.1.42). Catalysed by branched-chain amino acid aminotransferase: ilvE.
L-Isoleucine <=> (S)-3-Methyl-2-oxopentanoic acid. L-Isoleucine + 2-Oxoglutarate <=> (S)-3-Methyl-2-oxopentanoic acid + L-Glutamate (R02199, EC 2.6.1.42). Catalysed by branched-chain amino acid aminotransferase: ilvE.
L-3-Aminoisobutanoate <=> (S)-Methylmalonate semialdehyde. L-3-Aminoisobutanoate + 2-Oxoglutarate <=> (S)-Methylmalonate semialdehyde + L-Glutamate (R04188, EC 2.6.1.22). Catalysed by 4-aminobutyrate aminotransferase / (S)-3-amino-2-methylpropionate transaminase / 5-aminovalerate transaminase: gabT (Z3960).

[Compounds on the reference map, across all species]
Acetyl-CoA; Thiamin diphosphate; Succinyl-CoA; Propanoyl-CoA; L-Leucine; 3-Methyl-2-oxobutanoic acid; Acetoacetate; L-Valine; 4-Methyl-2-oxopentanoate; Acetoacetyl-CoA; 2-Methyl-3-oxopropanoate; (S)-3-Hydroxy-3-methylglutaryl-CoA; L-Isoleucine; 2-Methylpropanoyl-CoA; (S)-3-Methyl-2-oxopentanoic acid; (S)-Methylmalonyl-CoA; (R)-3-Amino-2-methylpropanoate; (R)-Methylmalonyl-CoA; Methylmalonate; 3-Methylbutanoyl-CoA; 3-Methylcrotonyl-CoA; 3-Methylglutaconyl-CoA; L-3-Aminoisobutanoate; 2-Methylacetoacetyl-CoA; 2-Methylbut-2-enoyl-CoA; 2-Methylprop-2-enoyl-CoA; (2S,3S)-3-Hydroxy-2-methylbutanoyl-CoA; Branched chain fatty acid; 3-Hydroxyisovaleryl-CoA; (S)-3-Hydroxyisobutyryl-CoA; (S)-3-Hydroxyisobutyrate; (S)-Methylmalonate semialdehyde; Enzyme N6-(lipoyl)lysine; Enzyme N6-(dihydrolipoyl)lysine; 3-Methyl-1-hydroxybutyl-ThPP; [Dihydrolipoyllysine-residue (2-methylpropanoyl)transferase] S-(3-methylbutanoyl)dihydrolipoyllysine; 2-Methyl-1-hydroxypropyl-ThPP; [Dihydrolipoyllysine-residue (2-methylpropanoyl)transferase] S-(2-methylpropanoyl)dihydrolipoyllysine; 2-Methyl-1-hydroxybutyl-ThPP; [Dihydrolipoyllysine-residue (2-methylpropanoyl)transferase] S-(2-methylbutanoyl)dihydrolipoyllysine; (S)-2-Methylbutanoyl-CoA; 3-Hydroxyisovalerate

[Related pathways]
Citrate cycle (TCA cycle); Pyrimidine metabolism; Valine, leucine and isoleucine biosynthesis; Propanoate metabolism; Terpenoid backbone biosynthesis
